Transport, extracellular in an organism or community that the file does not name
Subsystem of SRR9219891.asm1 (Gibbons-Lab/2021_microbiome_course_data), a genome-scale metabolic model of an organism or community that the file does not name. It holds 67 reactions and 78 genes.
The model file names no subsystems; reactions are grouped by the subsystem or pathway that their identifiers have in BiGG, VMH, KEGG or MetaCyc, so a group may be only a fragment of its pathway.

reaction | equation | compartment | EC | gene rule | PMID
ABUTt2r: 4 aminobutyrate reversible transport in via proton symport | 4-Aminobutanoate [extracellular space] + H+ [extracellular space] -> 4-Aminobutanoate [cytosol] + H+ [cytosol] | several | - | k141_70_31 | -
ACALDt: Acetaldehyde reversible transport | Acetaldehyde [extracellular space] <-> Acetaldehyde [cytosol] | several | - | none (spontaneous) | -
ACMANApts: N-acetyl-D-mannosamine transport via PTS | N-Acetyl-D-mannosamine [extracellular space] + Phosphoenolpyruvate [cytosol] -> N-Acetyl-D-mannosamine 6-phosphate [cytosol] + Pyruvate [cytosol] | several | - | k141_50_33 or k141_60_168 | -
ACtr: Acetate transporter | Acetate [extracellular space] -> Acetate [cytosol] | several | - | k141_76_106 | -
AKGt2r: 2 oxoglutarate reversible transport via symport | 2-Oxoglutarate [extracellular space] + H+ [extracellular space] -> 2-Oxoglutarate [cytosol] + H+ [cytosol] | several | - | k141_117_104 or k141_60_315 or k141_94_194 | -
ALAt2r: L alanine reversible transport via proton symport | L-Alanine [extracellular space] + H+ [extracellular space] -> L-Alanine [cytosol] + H+ [cytosol] | several | - | k141_76_109 or k141_84_77 or k141_86_39 | -
ALAt4: Alanine-Sodium symporter | L-Alanine [extracellular space] + Sodium [extracellular space] -> L-Alanine [cytosol] + Sodium [cytosol] | several | - | k141_22_15 or k141_76_109 or k141_86_39 | -
ARGt2r: L arganine reversible transport via proton symport | L-Arginine [extracellular space] + H+ [extracellular space] -> L-Arginine [cytosol] + H+ [cytosol] | several | - | k141_111_66 or k141_22_15 or k141_84_77 | -
ARGt5r: ARGtiDF | L-Arginine [extracellular space] <-> L-Arginine [cytosol] | several | - | k141_22_15 | -
BZt: Benzoate transport (diffusion) | Benzoate [extracellular space] <-> Benzoate [cytosol] | several | - | none (spontaneous) | -
CHLt2: Choline transport via proton symport | Choline [extracellular space] + H+ [extracellular space] -> Choline [cytosol] + H+ [cytosol] | several | - | k141_22_170 or k141_50_49 or k141_76_76 | -
CO2t: CO2 transporter via diffusion | CO2 [extracellular space] <-> CO2 [cytosol] | several | - | k141_40_668 (can also be spontaneous) | -
CYSt2r: L cysteine reversible transport via proton symport | L-Cysteine [extracellular space] + H+ [extracellular space] -> L-Cysteine [cytosol] + H+ [cytosol] | several | - | k141_111_232 | -
CYTDt4: Cytidine transport in via sodium symport | Cytidine [extracellular space] + Sodium [extracellular space] -> Cytidine [cytosol] + Sodium [cytosol] | several | - | k141_60_151 or k141_84_70 | -
DADNt2: Deoxyadenosine transport in via proton symport | Deoxyadenosine [extracellular space] + H+ [extracellular space] -> Deoxyadenosine [cytosol] + H+ [cytosol] | several | - | k141_60_151 or k141_84_70 | -
DCYTt2: Deoxycytidine transport in via proton symport | Deoxycytidine [extracellular space] + H+ [extracellular space] -> Deoxycytidine [cytosol] + H+ [cytosol] | several | - | k141_60_151 or k141_84_70 | -
DGSNt2: Deoxyguanosine transport in via proton symport | Deoxyguanosine [extracellular space] + H+ [extracellular space] -> Deoxyguanosine [cytosol] + H+ [cytosol] | several | - | k141_60_151 | -
DINSt2: Deoxyinosine transport in via proton symport | Deoxyinosine [extracellular space] + H+ [extracellular space] -> Deoxyinosine [cytosol] + H+ [cytosol] | several | - | k141_60_151 | -
DRIBabc: Deoxyribose transport via ABC system | ATP [cytosol] + Deoxyribose [extracellular space] + H2O [cytosol] -> ADP [cytosol] + Deoxyribose [cytosol] + H+ [cytosol] + Phosphate [cytosol] | several | - | k141_95_214 or (k141_95_214 and k141_95_215 and k141_95_216 and k141_95_217) | -
DURIt2: Deoxyuridine transport in via proton symport | Deoxyuridine [extracellular space] + H+ [extracellular space] -> Deoxyuridine [cytosol] + H+ [cytosol] | several | - | k141_60_151 or k141_84_70 | -
D_LACt2: D lactate transport via proton symport | H+ [extracellular space] + D-Lactate [extracellular space] -> H+ [cytosol] + D-Lactate [cytosol] | several | - | k141_100_35 | -
ETHAt: Ethanolamine transport via diffusion  extracellular | Ethanolamine [extracellular space] <-> Ethanolamine [cytosol] | several | - | k141_60_192 | -
FE2t: Iron  II  transport | Fe2+ [extracellular space] -> Fe2+ [cytosol] | several | - | k141_28_117 or k141_28_12 or k141_62_60 or k141_97_48 | -
FORGLUt: Transport of N-Formimidoyl-L-Glutamate | N-Formimidoyl-L-glutamate [cytosol] <-> N-Formimidoyl-L-glutamate [extracellular space] | several | - | - | -
FORt: Formate transport via diffusion | Formate [cytosol] -> Formate [extracellular space] | several | - | k141_40_635 | -
FRUpts2: Fructose transport via PEP:Pyr PTS (f6p generating) | D-Fructose [extracellular space] + Phosphoenolpyruvate [cytosol] -> D-Fructose 6-phosphate [cytosol] + Pyruvate [cytosol] | several | - | k141_50_39 or k141_84_67 or (k141_111_315 and k141_94_132) or (k141_62_96 and k141_62_97) or (k141_84_67 and k141_94_130) or (k141_111_315 and k141_44_74 and k141_94_133) or (k141_111_315 and k141_44_75 and k141_94_132) or (k141_111_313 and k141_111_315 and k141_44_75 and k141_94_132) | -
FUMt2_2: Fumarate transport via proton symport (2 H) | Fumarate [extracellular space] + 2 H+ [extracellular space] -> Fumarate [cytosol] + 2 H+ [cytosol] | several | - | k141_15_12 | -
GLCt2: D-glucose transport in via proton symport | D-Glucose [extracellular space] + H+ [extracellular space] -> D-Glucose [cytosol] + H+ [cytosol] | several | - | k141_70_167 or k141_95_150 | -
GLNt2r: L glutamine reversible transport via proton symport | L-Glutamine [extracellular space] + H+ [extracellular space] -> L-Glutamine [cytosol] + H+ [cytosol] | several | - | k141_84_77 | -
GLYALDt: Glyceraldehyde facilitated diffusion | D-Glyceraldehyde [extracellular space] <-> D-Glyceraldehyde [cytosol] | several | - | k141_40_668 or k141_62_73 | -
GLYCLTt2r: Glycolate transport via proton symport, reversible | Glycolate [extracellular space] + H+ [extracellular space] -> Glycolate [cytosol] + H+ [cytosol] | several | - | k141_100_35 or k141_95_65 | -
GLYCt: Glycerol transport via channel | Glycerol [cytosol] <-> Glycerol [extracellular space] | several | - | k141_40_668 or k141_62_73 | -
GLYt2r: Glycine reversible transport via proton symport | Glycine [extracellular space] + H+ [extracellular space] -> Glycine [cytosol] + H+ [cytosol] | several | - | k141_76_109 or k141_84_77 or k141_86_39 or k141_97_29 | -
GLYt4: Glycine transport via sodium symport | Glycine [extracellular space] + Sodium [extracellular space] -> Glycine [cytosol] + Sodium [cytosol] | several | - | k141_76_109 | -
GUAt: Guanine transport | Guanine [extracellular space] <-> Guanine [cytosol] | several | - | k141_22_31 | -
GUAt2r: Guanine reversible transport via proton symport | Guanine [extracellular space] + H+ [extracellular space] -> Guanine [cytosol] + H+ [cytosol] | several | - | k141_95_135 or k141_95_180 | -
H2Ot: H2O transport via diffusion | H2O [extracellular space] <-> H2O [cytosol] | several | - | k141_40_668 or k141_62_73 or k141_95_150 (can also be spontaneous) | -
HXANt2r: Hypoxanthine reversible transport via proton symport | H+ [extracellular space] + Hypoxanthine [extracellular space] -> H+ [cytosol] + Hypoxanthine [cytosol] | several | - | k141_95_135 or k141_95_180 | -
LYSt2r: L lysine reversible transport via proton symport | H+ [extracellular space] + L-Lysine [extracellular space] -> H+ [cytosol] + L-Lysine [cytosol] | several | - | k141_84_77 | -
LYSt5r: LYStiDF | L-Lysine [extracellular space] <-> L-Lysine [cytosol] | several | - | k141_22_15 or k141_84_77 | -
L_LACt2r: L lactate reversible transport via proton symport | H+ [extracellular space] + L-Lactate [extracellular space] -> H+ [cytosol] + L-Lactate [cytosol] | several | - | k141_100_35 or k141_111_25 or k141_95_65 | -
MALTTTRabc: Maltotetraose transport via ABC system | ATP [cytosol] + H2O [cytosol] + Maltotetraose [extracellular space] -> ADP [cytosol] + H+ [cytosol] + Maltotetraose [cytosol] + Phosphate [cytosol] | several | 3.6.3 | k141_44_59 and k141_44_60 and k141_44_61 | -
MALTt2: Maltose transport in via proton symport | H+ [extracellular space] + Maltose [extracellular space] -> H+ [cytosol] + Maltose [cytosol] | several | - | k141_76_71 | -
MALt2_2: Malate transport via proton symport (2 H) | 2 H+ [extracellular space] + L-Malate [extracellular space] -> 2 H+ [cytosol] + L-Malate [cytosol] | several | - | k141_15_12 | -
MANt2: D mannose transport in via proton symport | H+ [extracellular space] + D-Mannose [extracellular space] -> H+ [cytosol] + D-Mannose [cytosol] | several | - | k141_61_126 or k141_76_71 | -
NAt: Sodium transport (uniport) | Sodium [extracellular space] -> Sodium [cytosol] | several | - | k141_44_15 or k141_95_150 | -
NAt3_1: Sodium proton antiporter  HNA is 11 | H+ [extracellular space] + Sodium [cytosol] -> H+ [cytosol] + Sodium [extracellular space] | several | - | k141_22_26 or k141_44_15 or k141_60_43 or k141_76_160 or k141_76_97 | -
NH4t: Ammonia reversible transport | Ammonium [extracellular space] <-> Ammonium [cytosol] | several | - | k141_22_52 or k141_62_73 | -
NMNTP: Nmntp | H+ [extracellular space] + NMN [extracellular space] -> H+ [cytosol] + NMN [cytosol] | several | - | k141_117_123 | -
PHEMEt: Heme transport | Protoheme [extracellular space] <-> Protoheme [cytosol] | several | - | - | -
PIt2r: Phosphate reversible transport via symport | H+ [extracellular space] + Phosphate [extracellular space] -> H+ [cytosol] + Phosphate [cytosol] | several | - | k141_100_55 or k141_70_133 | -
PNTOt2: Pantothenate reversible transport via proton symport | H+ [extracellular space] + (R)-Pantothenate [extracellular space] -> H+ [cytosol] + (R)-Pantothenate [cytosol] | several | - | k141_44_11 | -
PROt2r: L proline reversible transport via proton symport | H+ [extracellular space] + L-Proline [extracellular space] -> H+ [cytosol] + L-Proline [cytosol] | several | - | k141_15_7 or k141_22_101 or k141_40_484 or k141_62_24 or k141_73_17 or k141_94_14 | -
PROt4: Na+/Proline-L symporter | Sodium [extracellular space] + L-Proline [extracellular space] -> Sodium [cytosol] + L-Proline [cytosol] | several | - | k141_40_484 | -
PYRt2: Pyruvate transport in via proton symport | H+ [extracellular space] + Pyruvate [extracellular space] -> H+ [cytosol] + Pyruvate [cytosol] | several | - | k141_62_24 | -
SPMDt3i: Spermidine transport in via proton antiport | H+ [extracellular space] + Spermidine [cytosol] -> H+ [cytosol] + Spermidine [extracellular space] | several | - | k141_40_62 | -
SUCCt2r: Succinate transport via proton symport | H+ [extracellular space] + Succinate [extracellular space] -> H+ [cytosol] + Succinate [cytosol] | several | - | k141_117_104 or k141_15_12 or k141_86_114 | -
THMDt4: Thymidine transport in via sodium symport | Sodium [extracellular space] + Thymidine [extracellular space] -> Sodium [cytosol] + Thymidine [cytosol] | several | - | k141_60_151 or k141_84_70 | -
THYMt: Thymine reversible transport via facilated diffusion | Thymine [extracellular space] <-> Thymine [cytosol] | several | - | k141_22_31 | -
URAt: Uracil transport via facilated diffusion | Uracil [extracellular space] <-> Uracil [cytosol] | several | - | k141_22_31 or k141_60_227 | -
UREAt: Urea transport via facilitate diffusion | Urea [extracellular space] <-> Urea [cytosol] | several | - | k141_40_668 or k141_62_73 or k141_95_150 | -
URIt2: Uridine transport in via proton symport | H+ [extracellular space] + Uridine [extracellular space] -> H+ [cytosol] + Uridine [cytosol] | several | - | k141_60_151 or k141_84_70 | -
XYLt: D xylose reversible transport | D-Xylose [extracellular space] <-> D-Xylose [cytosol] | several | - | k141_95_125 or (k141_111_313 and k141_111_315 and k141_44_76) | -
r2535: Major Facilitator(MFS) TCDB:2.A.1.44.1 | L-Homoserine [extracellular space] <-> L-Homoserine [cytosol] | several | - | - | -
ORNt: Ornithine transport via diffusion | Ornithine [extracellular space] <-> Ornithine [cytosol] | several | - | k141_22_15 | -
PTRCORNt7: Putrescine/ornithine antiporter | Ornithine [cytosol] + Putrescine [extracellular space] <-> Ornithine [extracellular space] + Putrescine [cytosol] | several | - | k141_86_111 | -
ORNt2r: Orntithine reversible transport in via proton symport | H+ [extracellular space] + Ornithine [extracellular space] -> H+ [cytosol] + Ornithine [cytosol] | several | - | k141_84_77 | -